Chloroalkane and chloroalkene degradation in Paenibacillus polymyxa (strain SC2)
Subsystem of Path2Models BMID000000140438, a genome-scale metabolic model of Paenibacillus polymyxa (strain SC2). It holds 4 reactions and 14 genes.
The model assigns no subsystems; reactions are grouped by the KEGG pathway of their KEGG reaction, so a group may be only a fragment of its pathway. Arrows are two-way because the pipeline did not curate directions.

1. R05351 (MNXR16035_i), EC 1.1.1.-
   H(+) + NADH(2-) + acetyl-CoA(4-) ⇌ CoA + oxirane + NAD(+)  (intracellular)
   Genes: PPSC2_c4057

2. trans-3-Chloro-2-propene-1-ol:NAD+ oxidoreductase (MNXR15972_i), EC 1.1.1.1
   H(+) + NADH(2-) + trans-3-Chloroallyl aldehyde ⇌ 3-chloroprop-2-en-1-ol + NAD(+)  (intracellular)
   Genes: PPSC2_c0332 or PPSC2_c3256 or PPSC2_c5318

3. cis-3-chloro-2-propene-1-ol:NAD+ oxidoreductase (MNXR15973_i), EC 1.1.1.1
   H(+) + NADH(2-) + cis-3-Chloroallyl aldehyde ⇌ cis-3-chloroprop-2-en-1-ol + NAD(+)  (intracellular)
   Genes: PPSC2_c0332 or PPSC2_c3256 or PPSC2_c5318

4. Chloroacetic acid halidohydrolase (MNXR9912_i), EC 3.8.1.10, 3.8.1.2, 3.8.1.3, 3.8.1.9
   H(+) + glycolate + Cl(-) ⇌ chloroacetate + H2O  (intracellular)
   Genes: PPSC2_c2553 or MetaCyc_GBY1_181_MONOMER or MetaCyc_GBY1_327_MONOMER or MetaCyc_GBY1_588_MONOMER or MetaCyc_GBY1_1065_MONOMER or MetaCyc_GBY1_1810_MONOMER or MetaCyc_GBY1_2646_MONOMER or MetaCyc_GBY1_2676_MONOMER or MetaCyc_GBY1_2761_MONOMER or MetaCyc_GBY1_2974_MONOMER

Genes: PPSC2_c4057, PPSC2_c0332, PPSC2_c3256, PPSC2_c5318, PPSC2_c2553, MetaCyc_GBY1_181_MONOMER, MetaCyc_GBY1_327_MONOMER, MetaCyc_GBY1_588_MONOMER, MetaCyc_GBY1_1065_MONOMER, MetaCyc_GBY1_1810_MONOMER, MetaCyc_GBY1_2646_MONOMER, MetaCyc_GBY1_2676_MONOMER, MetaCyc_GBY1_2761_MONOMER, MetaCyc_GBY1_2974_MONOMER